blankName (saracardoso/Metabolic_Models): Glycosphingolipid biosynthesis-lacto and neolacto series
Organism: Homo sapiens
40 reactions and 25 genes.

reaction | equation | compartment | EC | gene rule | PMID
MAR00859 | LacCer pool + UDP-N-acetylglucosamine => H+ + lc3Cer + UDP | cytosol | 2.4.1.206 | B3GNT5 | - Closed in the default model.
MAR00860 | lc3Cer + UDP-galactose => H+ + lc4Cer + UDP | cytosol | 2.4.1.86 | B3GALT2 or B3GALT1 or B3GALT5 | - Closed in the default model.
MAR00864 | GDP-L-fucose + lc4Cer => GDP + H+ + IV2Fuc-Lc4Cer | cytosol | 2.4.1.69 | FUT1 or FUT2 | - Closed in the default model.
MAR00867 | IV2Fuc-Lc4Cer + UDP-N-acetyl-D-galactosamine => H+ + type I A glycolipid + UDP | cytosol | 2.4.1.40 | ABO | - Closed in the default model.
MAR00870 | GDP-L-fucose + type I A glycolipid => fucacgalfucgalacglcgalgluside heparan sulfate + GDP + H+ | cytosol | 2.4.1.65 | FUT5 or FUT6 or FUT3 | - Closed in the default model.
MAR00868 | IV2Fuc-Lc4Cer + UDP-galactose => H+ + type I B glycolipid + UDP | cytosol | 2.4.1.37 | ABO | - Closed in the default model.
MAR00865 | lc4Cer + UDP-galactose => G00038 + H+ + UDP | cytosol | 2.4.1.87 | GBGT1 | - Closed in the default model.
MAR00866 | G00038 + GDP-L-fucose => GDP + H+ + type I B glycolipid | cytosol | 2.4.1.69 | FUT1 or FUT2 | - Closed in the default model.
MAR00875 | lc3Cer + UDP-galactose => H+ + paragloboside + UDP | cytosol | 2.4.1.- | B4GALT1 or B4GALT2 or B4GALT4 or B4GALT3 | - Closed in the default model.
MAR00876 | CMP-N-acetylneuraminate + paragloboside => CMP + H+ + sialyl-3-paragloboside | cytosol | 2.4.99.10 | ST3GAL6 | - Closed in the default model.
MAR00877 | CMP-N-acetylneuraminate + sialyl-3-paragloboside => 3,8-LD1 + CMP + H+ | cytosol | 2.4.99.8 | ST8SIA1 | - Closed in the default model.
MAR00878 | GDP-L-fucose + sialyl-3-paragloboside => GDP + H+ + IV3NeuAc,III3Fuc-nLc4Cer | cytosol | 2.4.1.152, 2.4.1.- | FUT9 or FUT7 or FUT4 | - Closed in the default model.
MAR00883 | GDP-L-fucose + paragloboside => GDP + H+ + IV2Fuc-nLc4Cer | cytosol | 2.4.1.69 | FUT1 or FUT2 | - Closed in the default model.
MAR00884 | IV2Fuc-nLc4Cer + UDP-N-acetyl-D-galactosamine => H+ + type II A antigen + UDP | cytosol | 2.4.1.40 | ABO | - Closed in the default model.
MAR00885 | type II A antigen + UDP-galactose => G00057 + H+ + UDP | cytosol | 2.4.1.- | - | - Closed in the default model.
MAR00886 | G00057 + GDP-L-fucose => GDP + H+ + type III H glycolipid | cytosol | 2.4.1.69 | FUT1 or FUT2 | - Closed in the default model.
MAR00887 | type III H glycolipid + UDP-N-acetyl-D-galactosamine => H+ + type III A glycolipid + UDP | cytosol | 2.4.1.40 | ABO | - Closed in the default model.
MAR00889 | paragloboside + UDP-N-acetylglucosamine => H+ + nLc5Cer + UDP | cytosol | 2.4.1.149, 2.4.1.- | B3GNT2 or B4GAT1 or B3GNT4 or B3GNT3 | - Closed in the default model.
MAR00890 | nLc5Cer + UDP-galactose => H+ + nLc6Cer + UDP | cytosol | 2.4.1.- | B4GALT1 or B4GALT2 or B4GALT4 or B4GALT3 | - Closed in the default model.
MAR00891 | nLc6Cer + UDP-N-acetylglucosamine => H+ + nLc7Cer + UDP | cytosol | 2.4.1.149, 2.4.1.- | B3GNT2 or B4GAT1 or B3GNT4 or B3GNT3 | - Closed in the default model.
MAR00892 | nLc7Cer + UDP-galactose => H+ + nLc8Cer + UDP | cytosol | 2.4.1.- | B3GNT3 | - Closed in the default model.
MAR00893 | GDP-L-fucose + nLc8Cer => G00084 + GDP + H+ | cytosol | 2.4.1.152, 2.4.1.65, 2.4.1.- | FUT5 or FUT6 or FUT3 or FUT9 or FUT4 | - Closed in the default model.
MAR00894 | G00084 + GDP-L-fucose => G00085 + GDP + H+ | cytosol | 2.4.1.152, 2.4.1.65, 2.4.1.- | FUT5 or FUT6 or FUT3 or FUT9 or FUT4 | - Closed in the default model.
MAR00895 | G00085 + GDP-L-fucose => G00086 + GDP + H+ | cytosol | 2.4.1.152, 2.4.1.65, 2.4.1.- | FUT5 or FUT6 or FUT3 or FUT9 or FUT4 | - Closed in the default model.
MAR00898 | GDP-L-fucose + nLc6Cer => GDP + H+ + VI2Fuc-nLc6 | cytosol | 2.4.1.69 | FUT1 or FUT2 | - Closed in the default model.
MAR00899 | GDP-L-fucose + VI2Fuc-nLc6 => G00081 + GDP + H+ | cytosol | 2.4.1.152, 2.4.1.65, 2.4.1.- | FUT5 or FUT6 or FUT3 or FUT9 or FUT4 | - Closed in the default model.
MAR00900 | G00081 + GDP-L-fucose => G00082 + GDP + H+ | cytosol | 2.4.1.152, 2.4.1.65, 2.4.1.- | FUT5 or FUT6 or FUT3 or FUT9 or FUT4 | - Closed in the default model.
MAR00901 | UDP-galactose + VI2Fuc-nLc6 => G00083 + H+ + UDP | cytosol | 2.4.1.37 | ABO | - Closed in the default model.
MAR00902 | UDP-N-acetyl-D-galactosamine + VI2Fuc-nLc6 => G00072 + H+ + UDP | cytosol | 2.4.1.40 | ABO | - Closed in the default model.
MAR00903 | G00072 + UDP-galactose => G00073 + H+ + UDP | cytosol | 2.4.1.- | - | - Closed in the default model.
MAR00904 | G00073 + GDP-L-fucose => G00074 + GDP + H+ | cytosol | 2.4.1.69 | FUT1 or FUT2 | - Closed in the default model.
MAR00905 | G00074 + UDP-N-acetyl-D-galactosamine => H+ + type IIIAb + UDP | cytosol | 2.4.1.40 | ABO | - Closed in the default model.
MAR00906 | nLc6Cer + UDP-N-acetylglucosamine => G00077 + H+ + UDP | cytosol | 2.4.1.150 | GCNT2 | - Closed in the default model.
MAR00907 | G00077 + UDP-galactose => H+ + iso-nLc8Cer + UDP | cytosol | 2.4.1.- | - | - Closed in the default model.
MAR00908 | GDP-L-fucose + iso-nLc8Cer => GDP + H+ + monofucosyllactoisooctaosylceramide | cytosol | 2.4.1.69 | FUT1 or FUT2 | - Closed in the default model.
MAR00909 | GDP-L-fucose + monofucosyllactoisooctaosylceramide => G00079 + GDP + H+ | cytosol | 2.4.1.69 | FUT1 or FUT2 | - Closed in the default model.
MAR00910 | CMP-N-acetylneuraminate + nLc6Cer => CMP + H+ + VI3NeuAc-nLc6Cer | cytosol | 2.4.99.10 | ST3GAL6 | - Closed in the default model.
MAR00911 | GDP-L-fucose + nLc6Cer => GDP + H+ + III3Fuc-nLc6Cer | cytosol | 2.4.1.152, 2.4.1.65, 2.4.1.- | FUT5 or FUT6 or FUT3 or FUT9 or FUT4 | - Closed in the default model.
MAR00873 | G00040 + GDP + H+ => GDP-L-fucose + type I B glycolipid | cytosol | 2.4.1.65 | FUT5 or FUT6 or FUT3 | - Closed in the default model.
MAR00912 | sphingosine + UDP-galactose => H+ + psychosine + UDP | cytosol | 2.4.1.23 | - | - Closed in the default model.

Genes: B3GNT5, B3GALT2, B3GALT1, B3GALT5, FUT1, FUT2, GBGT1, ABO, FUT5, FUT6, FUT3, B4GALT1, B4GALT2, B4GALT4, B4GALT3, ST3GAL6, ST8SIA1, FUT9, FUT7, FUT4, B3GNT2, B4GAT1, B3GNT4, B3GNT3, GCNT2